EMBL GEMs Gluconobacter oxydans 621H: Inorganic Ion Transport and Metabolism
Organism: Gluconobacter oxydans 621H
35 reactions and 19 genes.
The model file names no subsystems; reactions are grouped by the subsystem or pathway that their identifiers have in BiGG, VMH, KEGG or MetaCyc, so a group may be only a fragment of its pathway.

1. Arsenate reductase (ASR), EC 1.20.4.1
   Arsenate + 2 Reduced glutathione => Arsenite + Oxidized glutathione + H2O  (cytosol)

2. Calcium / sodium antiporter (1:1) (CAt6pp)
   Calcium [cytosol] + Sodium [periplasm] <=> Sodium [cytosol] + Calcium [periplasm]

3. Chloride transport out via proton antiport (2:1) (periplasm) (CLt3_2pp)
   H+ [cytosol] + 2 Chloride [periplasm] => 2 Chloride [cytosol] + H+ [periplasm]
   Genes: WP_024717191.1

4. Cuprous Oxidase (Cu+1) (CU1Opp), EC 1.16.3
   4 Cu+ + 4 H+ + O2 => 4 Cu2+ + 2 H2O  (periplasm)
   Genes: WP_011252245.1

5. Copper transport in via permease (no H+) (CU2tpp)
   Cu2+ [periplasm] => Cu2+ [cytosol]

6. Copper (Cu+2) ABC transporter (periplasm) (CU2abcpp), EC 3.6.3.4
   ATP [cytosol] + Cu2+ [cytosol] + H2O [cytosol] => ADP [cytosol] + H+ [cytosol] + Phosphate [cytosol] + Cu2+ [periplasm]
   Genes: WP_011252238.1

7. Fe-enterobactin transport via ABC system (periplasm) (FEENTERabcpp), EC 3.6.3.34
   ATP [cytosol] + H2O [cytosol] + Fe-enterobactin [periplasm] => ADP [cytosol] + Fe-enterobactin [cytosol] + H+ [cytosol] + Phosphate [cytosol]

8. Fe-enterobactin reduction (Fe(III)-unloading) (FEENTERR2)
   2 Fe-enterobactin + Reduced FMN => 2 Enterochelin + 2 Fe2+ + FMN + 2 H+  (cytosol)

9. Iron (Fe+2) transport out via proton antiport (periplasm) (FE2t3pp)
   Fe2+ [cytosol] + H+ [periplasm] => H+ [cytosol] + Fe2+ [periplasm]
   Genes: WP_011253150.1

10. Iron (II) transport via ABC system (periplasm) (FE2abcpp)
   ATP [cytosol] + H2O [cytosol] + Fe2+ [periplasm] => ADP [cytosol] + Fe2+ [cytosol] + H+ [cytosol] + Phosphate [cytosol]
   Genes: WP_011253331.1

11. Ferroxidase (FEROpp), EC 1.16.3.1
   4 Fe2+ + 4 H+ + O2 => 4 Fe3+ + 2 H2O  (periplasm)
   Genes: WP_011252245.1

12. Enterochelin transport (secretion periplasm) (FEENTERtex)
   Enterochelin [periplasm] + H+ [periplasm] => H+ [cytosol] + Enterochelin [extracellular space]
   Genes: WP_011252487.1 or WP_011253984.1

13. Magnesium (+2) transport in via diffusion (MG2tpp)
   Magnesium [periplasm] => Magnesium [cytosol]
   Genes: WP_011252753.1

14. Magnesium (Mg+2) ABC transporter (ubtake, periplasm) (MG2uabcpp), EC 3.6.3.2
   ATP [cytosol] + H2O [cytosol] + Magnesium [periplasm] => ADP [cytosol] + H+ [cytosol] + Magnesium [cytosol] + Phosphate [cytosol]
   Genes: WP_011252975.1

15. Manganese (Mn+2) transport out via proton antiport (periplasm) (MN2t3pp)
   Mn2+ [cytosol] + H+ [periplasm] => H+ [cytosol] + Mn2+ [periplasm]
   Genes: WP_011253150.1 or WP_011253151.1

16. Sodium transport out via proton antiport (cytoplasm to periplasm) (NAt3pp)
   Sodium [cytosol] + H+ [periplasm] => H+ [cytosol] + Sodium [periplasm]
   Genes: WP_011252486.1 or WP_011253771.1 or WP_024716499.1

17. Ammonia reversible transport (periplasm) (NH4tpp)
   Ammonium [periplasm] <=> Ammonium [cytosol]
   Genes: WP_011252317.1 (can also be spontaneous)

18. Nitrite transport in via proton symport, reversible (periplasm) (NO2t2rpp)
   H+ [periplasm] + Nitrite [periplasm] <=> H+ [cytosol] + Nitrite [cytosol]

19. O2 transport via diffusion (periplasm) (O2tpp)
   O2 [periplasm] <=> O2 [cytosol]
   Genes: none (spontaneous)

20. Phosphate reversible transport via symport (periplasm) (PIt2rpp)
   H+ [periplasm] + Phosphate [periplasm] <=> H+ [cytosol] + Phosphate [cytosol]
   Genes: WP_011253678.1

21. Phosphate transport via ABC system (uptake, periplasm) (PIuabcpp), EC 3.6.3.27
   ATP [cytosol] + H2O [cytosol] + Phosphate [periplasm] => ADP [cytosol] + H+ [cytosol] + 2 Phosphate [cytosol]
   Genes: WP_011252280.1 and WP_011252281.1 and WP_011252487.1 and WP_041112638.1

22. Salmochelin S4 Fe III transport via ABC system periplasm (SALCHS4FEabcpp)
   ATP [cytosol] + H2O [cytosol] + Salmochelin-S4-Fe-III [periplasm] => ADP [cytosol] + H+ [cytosol] + Phosphate [cytosol] + Salmochelin-S4-Fe-III [cytosol]

23. Salmochelin S4 Fe III reduction Fe III unloading (SALCHS4FER2)
   Reduced FMN + 2 Salmochelin-S4-Fe-III => 2 Fe2+ + FMN + 2 H+ + 2 Salmochelin-S4  (cytosol)

24. Salmochelin S4 transport secretion periplasm (SALCHS4tex)
   H+ [periplasm] + Salmochelin-S4 [periplasm] => H+ [cytosol] + Salmochelin-S4 [extracellular space]

25. Sulfate transport in via proton symport (periplasm to cytoplasm) (SO4t2pp)
   H+ [periplasm] + Sulfate [periplasm] => H+ [cytosol] + Sulfate [cytosol]

26. Cadmium (Cd+2) transport out via proton antiport (periplasm) (CD2t3pp)
   Cadmium [cytosol] + H+ [periplasm] => H+ [cytosol] + Cadmium [periplasm]
   Genes: WP_011253150.1 or WP_011253151.1

27. Cadmium (+2) transport in via permease (no H+) (CD2tpp)
   Cadmium [periplasm] => Cadmium [cytosol]

28. Cobalt (Co+2) transport out via proton antiport (periplasm) (COBALT2t3pp)
   Co2+ [cytosol] + H+ [periplasm] => H+ [cytosol] + Co2+ [periplasm]
   Genes: WP_011253150.1 or WP_011253151.1

29. Cobalt transport in via permease (no H+) (COBALT2tpp)
   Co2+ [periplasm] => Co2+ [cytosol]
   Genes: WP_011252753.1

30. Potassium transport in via proton symport (periplasm) (Kt2pp)
   H+ [periplasm] + Potassium [periplasm] => H+ [cytosol] + Potassium [cytosol]
   Genes: WP_011253119.1

31. Potassium transport out via proton antiport (periplasm) (Kt3pp)
   Potassium [cytosol] + H+ [periplasm] => H+ [cytosol] + Potassium [periplasm]
   Genes: WP_011252486.1

32. Nickle (Ni+2) transport out via proton antiport (periplasm) (NI2t3pp)
   Nickel [cytosol] + H+ [periplasm] => H+ [cytosol] + Nickel [periplasm]
   Genes: WP_011253150.1 or WP_011253151.1

33. Nickel (+2) transport in via permease (no H+) (NI2tpp)
   Nickel [periplasm] => Nickel [cytosol]
   Genes: WP_011252753.1

34. Zinc (Zn+2) transport out via proton antiport (periplasm) (ZN2t3pp)
   Zinc [cytosol] + H+ [periplasm] => H+ [cytosol] + Zinc [periplasm]
   Genes: WP_011253150.1 or WP_011253151.1

35. Zinc transport in via permease (no H+) (ZN2tpp)
   Zinc [periplasm] => Zinc [cytosol]

Genes: WP_011253150.1, WP_011253151.1, WP_024717191.1, WP_011252753.1, WP_011252245.1, WP_011252238.1, WP_011253331.1, WP_011252487.1, WP_011253984.1, WP_011253119.1, WP_011252486.1, WP_011252975.1, WP_011253771.1, WP_024716499.1, WP_011252317.1, WP_011253678.1, WP_011252280.1, WP_011252281.1, WP_041112638.1